One subsystem of SRR9220767.asm1 (Gibbons-Lab/2021_microbiome_course_data), a genome-scale metabolic model of an organism or community that the file does not name: 7 reactions and 5 genes.
The model file names no subsystems; reactions are grouped by the subsystem or pathway that their identifiers have in BiGG, VMH, KEGG or MetaCyc, so a group may be only a fragment of its pathway.

1. Adenylate kinase (d form)
   DAMP + DATP <-> 2 DADP  (cytosol)
   Genes: k141_20_105
   MetaNetX MNXR95454

2. ADPglucose diphosphatase, EC 3.6.1.13, 3.6.1.21, 3.6.1.9
   ADPglucose + H2O -> AMP + D-Glucose 1-phosphate + 2 H+  (cytosol)
   Genes: k141_51_7
   KEGG R00951; MetaNetX MNXR95478

3. 3'-Phospho-5'-adenylyl sulfate 3'-phosphohydrolase, EC 3.1.3.7
   H2O + 3'-Phosphoadenylyl sulfate -> Adenosine 5'-phosphosulfate + Phosphate  (cytosol)
   Genes: k141_32_8
   KEGG R00508; MetaNetX MNXR96322

4. Adenylate kinase
   CMP + CTP <-> 2 CDP  (cytosol)
   Genes: k141_20_105
   MetaNetX MNXR96876

5. Adenylate kinase
   CTP + DCMP <-> CDP + DCDP  (cytosol)
   Genes: k141_20_105
   MetaNetX MNXR97054

6. Nucleoside-diphosphate kinase (ATP dIDP), EC 2.7.4.6
   ATP + DIDP; 2'-deoxyinosine-5'-diphosphate(3-) <-> ADP + DITP(4-)  (cytosol)
   Genes: k141_41_74
   Rhea 30939, 30940; KEGG R03530; MetaNetX MNXR101934

7. Sulfate adenylyltransferase, EC 2.7.7.4
   ATP + H+ + Sulfate -> Adenosine 5'-phosphosulfate + Diphosphate  (cytosol)
   Genes: k141_33_59
   Rhea 18133, 18134; KEGG R00529; MetaNetX MNXR104240

Subsystem: Nucleotides